One subsystem of KBase model GCF_001484605.1, a genome-scale metabolic model of Pseudarthrobacter sulfonivorans: 21 reactions and 13 genes.
The model file names no subsystems; reactions are grouped by the subsystem or pathway that their identifiers have in BiGG, VMH, KEGG or MetaCyc, so a group may be only a fragment of its pathway.

- 4 H+ + UroporphyrinogenI <-> 4 CO2 + CoproporphyrinogenI in the cytosol. Uroporphyrinogen I carboxy-lyase (EC 4.1.1.37), encoded by AU252_RS17910.
- 2 5-Aminolevulinate -> 2 H2O + H+ + Porphobilinogen in the cytosol. 5-aminolevulinate hydro-lyase (adding 5-aminolevulinate and cyclizing; porphobilinogen-forming) (EC 4.2.1.24), encoded by AU252_RS17945.
- H2O + 4 Porphobilinogen -> 4 NH3 + Hydroxymethylbilane in the cytosol. porphobilinogen:(4-[2-carboxyethyl]-3-[carboxymethyl]pyrrol-2-yl)methyltransferase (hydrolysing) (EC 2.5.1.61, 4.3.1.8), encoded by AU252_RS17935.
- Hydroxymethylbilane <-> H2O + UroporphyrinogenIII in the cytosol. Hydroxymethylbilane hydro-lyase(cyclizing) (EC 4.2.1.75), encoded by AU252_RS17940 and AU252_RS03950.
- 4 H+ + UroporphyrinogenIII <-> 4 CO2 + CoproporphyrinogenIII in the cytosol. Uroporphyrinogen-III carboxy-lyase (EC 4.1.1.37), encoded by AU252_RS17910.
- O2 + 2 H+ + CoproporphyrinogenIII <-> 2 H2O + 2 CO2 + ProtoporphyrinogenIX in the cytosol. Coproporphyrinogen:oxygen oxidoreductase(decarboxylating) (EC 1.3.3.3), encoded by AU252_RS21270.
- 3 O2 + 2 ProtoporphyrinogenIX -> 6 H2O + 2 Protoporphyrin in the cytosol. Protoporphyrinogen-IX:oxygen oxidoreductase (EC 1.3.3.4), no gene assigned.
- Protoporphyrin + Fe2+ <-> Heme + 2 H+ in the cytosol. protoheme ferro-lyase (protoporphyrin-forming) (EC 4.99.1.1), encoded by AU252_RS17930.
- H2O + Heme + Farnesyldiphosphate <-> PPi + H+ + hemeO in the cytosol. protoheme IX farnesyltransferase (EC 2.5.1.-), encoded by AU252_RS21955.
- 5-Aminolevulinate <-> L-Glutamate1-semialdehyde in the cytosol. (S)-4-Amino-5-oxopentanoate 4,5-aminomutase (EC 5.4.3.8), encoded by AU252_RS17955.
- NADPH + H+ + L-Glutamyl-tRNA-Glu <-> NADP + L-Glutamate1-semialdehyde + tRNA-Glu in the cytosol. L-glutamate-semialdehyde: NADP+ oxidoreductase(L-glutamyl-tRNA(Glu)-forming) (EC 1.2.1.70), encoded by AU252_RS17905.
- ATP + L-Glutamate + tRNA-Glu -> PPi + AMP + H+ + L-Glutamyl-tRNA-Glu in the cytosol. L-Glutamate:tRNA(Glu) ligase (AMP-forming) (EC 6.1.1.17, 6.1.1.24), encoded by AU252_RS19180.
- O2 + 4 H+ + 4 Fe2+ <-> 2 H2O + 4 fe3 in the cytosol. Fe(II):oxygen oxidoreductase (EC 1.16.3.1), encoded by AU252_RS06330 and AU252_RS08190.
- Nicotinate ribonucleotide + Dimethylbenzimidazole -> H+ + Niacin + alpha-Ribazole 5'-phosphate in the cytosol. Nicotinate-nucleotide:dimethylbenzimidazole phospho-D-ribosyltransferase (EC 2.4.2.21), no gene assigned.
- H2O + alpha-Ribazole 5'-phosphate -> Phosphate + alpha-Ribazole in the cytosol. alpha-ribazole 5-phosphate phosphatase (EC 3.1.3.73), no gene assigned.
- alpha-Ribazole + Adenosylcobinamide-GDP -> H+ + GMP + Calomide in the cytosol. Adenosylcobalamin 5'-phosphate synthase (EC 2.7.8.26), no gene assigned.
- ATP + H+ + Cobinamide -> Triphosphate + Adenosyl cobinamide in the cytosol. ATP:cobinamide Cobeta-adenosyltransferase (EC 2.5.1.17), no gene assigned.
- ATP + Adenosyl cobinamide -> ADP + H+ + Adenosyl cobinamide phosphate in the cytosol. Adenosyl cobinamide kinase (EC 2.7.1.156), no gene assigned.
- GTP + Adenosyl cobinamide phosphate -> PPi + H+ + Adenosylcobinamide-GDP in the cytosol. Adenosyl cobinamide phosphate guanyltransferase (EC 2.7.7.62), no gene assigned.
- NAD + Precorrin 2 -> NADH + 2 H+ + Sirohydrochlorin in the cytosol. S-Adenosyl-L-methionine:uroporphyrin-III C-methyltransferase (EC 1.3.1.76), no gene assigned.
- Sirohydrochlorin + Fe2+ -> 2 H+ + Siroheme in the cytosol. S-Adenosyl-L-methionine:uroporphyrin-III C-methyltransferase (EC 4.99.1.4), no gene assigned.

Subsystem: Porphyrin and chlorophyll metabolism